BA (cumbof/muODE): reductive glycine pathway of autotrophic CO2 fixation
Organism: an organism or community that the file does not name
9 reactions and 5 genes.

1. Acetate:CoA ligase (AMP-forming), EC 6.2.1.1
   ATP + CoA + Acetate -> PPi + H+ + AMP + Acetyl-CoA  (cytosol)

2. ATP:acetate phosphotransferase, EC 2.7.2.1
   ATP + Acetate <-> ADP + Acetylphosphate  (cytosol)
   Genes: AP009256_1_545 or AP009256_1_711

3. ATP:acetate adenylyltransferase, EC 6.2.1.1
   ATP + Acetate -> PPi + Acetyl adenylate  (cytosol)

4. acetyl adenylate:CoA acetyltransferase, EC 6.2.1.1
   CoA + Acetyl adenylate -> H+ + AMP + Acetyl-CoA  (cytosol)

5. Formate:tetrahydrofolate ligase (ADP-forming), EC 6.3.4.3
   ATP + Formate + Tetrahydrofolate -> Phosphate + ADP + 10-Formyltetrahydrofolate  (cytosol)
   Genes: AP009256_1_178

6. 5,10-Methenyltetrahydrofolate 5-hydrolase(decyclizing), EC 3.5.4.9
   H2O + 5-10-Methenyltetrahydrofolate <-> H+ + 10-Formyltetrahydrofolate  (cytosol)
   Genes: AP009256_1_694

7. glycine synthase, EC 1.8.1.4
   NAD + Glycine + Tetrahydrofolate -> CO2 + NADH + NH3 + 5-10-Methylenetetrahydrofolate  (cytosol)
   Genes: AP009256_1_982

8. 5,10-methylenetetrahydrofolate:NADP+ oxidoreductase, EC 1.5.1.5
   NADP + 5-10-Methylenetetrahydrofolate <-> NADPH + 5-10-Methenyltetrahydrofolate  (cytosol)
   Genes: AP009256_1_694

9. ATP:propanoate phosphotransferase, EC 2.7.2.15, 2.7.2.1
   ATP + Propionate <-> ADP + Propionyl phosphate  (cytosol)
   Genes: AP009256_1_545 or AP009256_1_711